2026092.4 (emmamglass/Gardnerella_Pangenome): Exchange and demand reactions
Organism: Bifidobacteriaceae bacterium GH005
47 reactions.

Boundary reactions, extracellular, both ways: FADH2; Mg; Fe2+; Mn2+; Glycerophosphoglycerol; 4MOP; TPP; L-Histidine; Phosphatidylethanolamine; Cl-; Co3+; 3MOP; Ca2+; Squalene 2,3-oxide; Na+; alpha-Ribazole; Tetrathionate; K+; Dethiobiotin; methymenaquinol 7; H+; Sulfite; D-glucose-6-phosphate; Phosphate; L-Alanine; L-Arginine; L-Asparagine; L-Aspartate; L-Cysteine; L-Glutamine; L-Glutamate; Glycine; L-Isoleucine; L-Leucine; L-Lysine; L-Methionine; L-Phenylalanine; L-Proline; L-Serine; L-Threonine; L-Tryptophan; L-Tyrosine; L-Valine; D-Glucose; Co2+; N2.

Boundary reactions, cytosol, leaves the system: Biomass.